Pathway: Glycine, serine and threonine metabolism - Zymomonas mobilis subsp. mobilis NCIMB 11163
KEGG pathway zmn00260
Organism: Zymomonas mobilis subsp. mobilis NCIMB 11163 (Prokaryotes > Bacteria > Alphaproteobacteria > Zymomonas)
Genes are placed on KEGG's reference pathway by orthology. The organism may not use every step.
Class: Metabolism > Amino acid metabolism

Serine is derived from 3-phospho-D-glycerate, an intermediate of glycolysis, and glycine is derived from serine. Threonine is an essential amino acid, which animals cannot synthesize. In bacteria and plants, threonine is derived from aspartate.

Threonine biosynthesis, aspartate => homoserine => threonine (module M00018, complete in this genome)
1. L-Aspartate => 4-Phospho-L-aspartate. ATP + L-Aspartate <=> ADP + 4-Phospho-L-aspartate (R00480, EC 2.7.2.4). Catalysed by aspartate kinase: Za10_1564.
2. 4-Phospho-L-aspartate => L-Aspartate 4-semialdehyde. L-Aspartate 4-semialdehyde + Orthophosphate + NADP+ <=> 4-Phospho-L-aspartate + NADPH + H+ (R02291, EC 1.2.1.11). Catalysed by aspartate-semialdehyde dehydrogenase: Za10_1780.
3. L-Aspartate 4-semialdehyde <=> L-Homoserine. L-Homoserine + NAD+ <=> L-Aspartate 4-semialdehyde + NADH + H+ (R01773, EC 1.1.1.3). Catalysed by homoserine dehydrogenase: Za10_0771. Alternatively: L-Homoserine + NADP+ <=> L-Aspartate 4-semialdehyde + NADPH + H+ (R01775, EC 1.1.1.3). Catalysed by homoserine dehydrogenase: Za10_0771.
4. L-Homoserine => O-Phospho-L-homoserine. ATP + L-Homoserine <=> ADP + O-Phospho-L-homoserine (R01771, EC 2.7.1.39). Catalysed by homoserine kinase type II: Za10_1614.
5. O-Phospho-L-homoserine => L-Threonine. O-Phospho-L-homoserine + H2O <=> L-Threonine + Orthophosphate (R01466, EC 4.2.3.1). Catalysed by threonine synthase: Za10_1251.

Serine biosynthesis, glycerate-3P => serine (module M00020, complete in this genome)
1. 3-Phospho-D-glycerate <=> 3-Phosphonooxypyruvate. 3-Phospho-D-glycerate + NAD+ <=> 3-Phosphonooxypyruvate + NADH + H+ (R01513, EC 1.1.1.95). Catalysed by D-3-phosphoglycerate dehydrogenase / 2-oxoglutarate reductase: Za10_1534.
2. 3-Phosphonooxypyruvate <=> O-Phospho-L-serine. O-Phospho-L-serine + 2-Oxoglutarate <=> 3-Phosphonooxypyruvate + L-Glutamate (R04173, EC 2.6.1.52). Catalysed by phosphoserine aminotransferase: Za10_1535.
3. O-Phospho-L-serine => L-Serine. O-Phospho-L-serine + H2O <=> L-Serine + Orthophosphate (R00582, EC 3.1.3.3). Catalysed by phosphoserine phosphatase: Za10_0189.

Further reactions
Glycine <=> L-Serine. 5,10-Methylenetetrahydrofolate + Glycine + H2O <=> Tetrahydrofolate + L-Serine (R00945, EC 2.1.2.1). Catalysed by glycine hydroxymethyltransferase: Za10_0129.
L-Serine => Pyruvate. L-Serine <=> Pyruvate + Ammonia (R00220, EC 4.3.1.17, 4.3.1.19). Catalysed by L-serine dehydratase: Za10_1021; threonine dehydratase: Za10_0066.
Dihydrolipoylprotein => Lipoylprotein. Dihydrolipoylprotein + NAD+ <=> Lipoylprotein + NADH + H+ (R03815, EC 1.8.1.4). Catalysed by dihydrolipoyl dehydrogenase: Za10_0743.
L-Threonine <=> Glycine. L-Threonine <=> Glycine + Acetaldehyde (R00751, EC 4.1.2.48). Catalysed by threonine aldolase: Za10_0009.
Glycine => 5-Aminolevulinate. Succinyl-CoA + Glycine <=> 5-Aminolevulinate + CoA + CO2 (R00830, EC 2.3.1.37). Catalysed by 5-aminolevulinate synthase: Za10_0131.
Glycine <=> L-Allothreonine. L-Allothreonine <=> Glycine + Acetaldehyde (R06171, EC 4.1.2.48). Catalysed by threonine aldolase: Za10_0009.
L-Threonine => 2-Oxobutanoate. L-Threonine <=> 2-Oxobutanoate + Ammonia (R00996, EC 4.3.1.19). Catalysed by threonine dehydratase: Za10_0066.
L-Serine => Phosphatidylserine. CDP-diacylglycerol + L-Serine <=> CMP + Phosphatidylserine (R01800, EC 2.7.8.8). Catalysed by CDP-diacylglycerol---serine O-phosphatidyltransferase: Za10_0167.
L-Serine => L-Tryptophan. L-Serine + Indoleglycerol phosphate <=> L-Tryptophan + D-Glyceraldehyde 3-phosphate + H2O (R02722, EC 4.2.1.20). Catalysed by tryptophan synthase alpha chain: Za10_0673; tryptophan synthase beta chain: Za10_0672.
D-Glycerate <=> Hydroxypyruvate. D-Glycerate + NAD+ <=> Hydroxypyruvate + NADH + H+ (R01388, EC 1.1.1.81). Catalysed by glyoxylate/hydroxypyruvate reductase: Za10_1258.
D-Glycerate <=> Hydroxypyruvate. D-Glycerate + NADP+ <=> Hydroxypyruvate + NADPH + H+ (R01392, EC 1.1.1.79, 1.1.1.81). Catalysed by glyoxylate/hydroxypyruvate reductase: Za10_1258.
D-Glycerate => 2-Phospho-D-glycerate. D-Glycerate + ATP <=> 2-Phospho-D-glycerate + ADP (R08572, EC 2.7.1.165). Catalysed by glycerate 2-kinase: Za10_1130.
2-Phospho-D-glycerate <=> 3-Phospho-D-glycerate (R01518, EC 5.4.2.11). Catalysed by 2,3-bisphosphoglycerate-dependent phosphoglycerate mutase: Za10_0093.

Modules complete in this genome
Serine biosynthesis, glycerate-3P => serine (M00020)
Threonine biosynthesis, aspartate => homoserine => threonine (M00018)
